# Cardiolipin Biosynthesis CL(16:0/16:1(11Z)/20:1(11Z)/20:1(13Z)) (SMP0011661, PW012519)

Organism: Saccharomyces cerevisiae
Category: Metabolic

## Summary
The biosynthesis of cardiolipin (CL) begins in the endoplasmic reticulum. Glycerone phosphate interacts with an NADPH resulting in the release of NADP and glycerol 3-phosphate. Glycerol 3-phosphate reacts with glycerol-3-phosphate O-acyltransferase resulting in the release of 1-acyl-sn-glycerol 3-phosphate (lysophosphatidic acid or LysoPA). The resulting compound reacts with an acyl-CoA via lysophosphatidate acyltransferase, resulting in the release of a phosphatidic acid (PA or 1,2-diacyl-sn-glycerol 3-phosphate). Phosphatidic acid is transported to the mitochondrial outer membrane. Once in, it gets transported into the mitochondrial inner membrane. The phosphatidic acid reacts with cytidine triphosphate through a phosphatidate cytidyltransferase resulting in the release of a CDP-diacylglycerol (CDP-DG). The resulting compound reacts with a glycerol 3-phosphate through a CDP-diacylglycerol-glycerol-3-phosphate 3-phosphatidyltransferase resulting in the release of cytidine monophosphate and phosphatidylglycerophosphate (PGP). PGP reacts with phosphatidylglycerophosphatase GEP4 resulting in the release of phosphatidylglycerol (PG). PG reacts with a CDP-DG through a cardiolipin synthase resulting in the release of CL and cytidine monophosphate. Cardiolipin remodelling begins with the removal of an acyl chain to form 1-monolysocardiolipin (1-MLCL) via the lipase Cld1p. This is followed by the enzyme Taz1p transferring an acyl chain from a phospholipid (e.g. phosphatidylcholine) to reform cardiolipin.

## Proteins
Glycerol-3-phosphate O-acyltransferase 2 (GPT2, P36148); Glycerol-3-phosphate O-acyltransferase 1 (SCT1, P32784); acyl-CoA:lyso-phospholipid acyltransferase (ALE1, Q08548); Probable 1-acyl-sn-glycerol-3-phosphate acyltransferase (SLC1, P33333); Lipase 4 (TGL4, P36165); Lysophosphatidic acid:oleoyl-CoA acyltransferase 1 (LOA1, Q06508); Lipase 5 (TGL5, Q12043); CDP-diacylglycerol--glycerol-3-phosphate 3-phosphatidyltransferase (PGS1, P25578); Phosphatidate cytidylyltransferase, mitochondrial (TAM41, P53230); Phosphatidylglycerophosphatase GEP4, mitochondrial (GEP4, P38812); Protein UPS1, mitochondrial (UPS1, Q05776); Mitochondrial distribution and morphology protein 34 (MDM34, P53083); Phosphatidate cytidylyltransferase (CDS1, P38221); Mitochondrial distribution and morphology protein 35 (MDM35, O60200); Maintenance of mitochondrial morphology protein 1 (MMM1, P41800); Mitochondrial distribution and morphology protein 10 (MDM10, P18409); Mitochondrial distribution and morphology protein 12 (MDM12, Q92328); Cardiolipin synthase (CMP-forming) (CRD1, Q07560); lipase Cldp1 (CENPK1137D_3078, N1P9W4); transacylase Taz1p (CENPK1137D_1833, N1NWI7)

## Metabolites
(2E)-Hexadecenoyl-CoA; 1-MLCL(0:0/16:0/16:0/16:0); 1-palmitoylglycerol 3-phosphate; 2-MLCL(16:0/16:0/16:0/0:0); CDP-DG(16:0/16:1(11Z)); CDP-DG(20:1(11Z)/20:1(13Z)); CL(16:0/16:1(11Z)/20:1(11Z)/20:1(13Z)); Coenzyme A; Cytidine monophosphate; Cytidine triphosphate; Glycerol 3-phosphate; Glycerone phosphate; Hydrogen Ion; NADP; NADPH; PA(16:0/16:1(11Z)); PG(16:0/16:1(11Z)); PGP(16:0/16:1(11Z)); Palmityl-CoA; Phosphate; Pyrophosphate; Water

## Reactions and transport
1. Hydrogen Ion + Glycerone phosphate + NADPH => NADP + Glycerol 3-phosphate
2. (2E)-Hexadecenoyl-CoA + Glycerol 3-phosphate => Coenzyme A + 1-palmitoylglycerol 3-phosphate; catalysed by Glycerol-3-phosphate O-acyltransferase (GPT2, SCT1)
3. Palmityl-CoA + 1-palmitoylglycerol 3-phosphate => Coenzyme A + PA(16:0/16:1(11Z)); catalysed by oleoyl-CoA: lysophosphatidate acyltransferase (LOA1, ALE1, TGL4, SLC1, TGL5)
4. Transport: PA(16:0/16:1(11Z)) [Mitochondrial Outer Membrane] => PA(16:0/16:1(11Z)) [Inner Membrane]; transporter: Ups1/Mdm35p heterodimer (UPS1, MDM35)
5. Transport: PA(16:0/16:1(11Z)) [Endoplasmic Reticulum] => PA(16:0/16:1(11Z)) [Mitochondrial Outer Membrane]; transporter: ERMES COMPLEX (MMM1, MDM12, MDM10, MDM34)
6. Cytidine triphosphate + PA(16:0/16:1(11Z)) + Hydrogen Ion => CDP-DG(16:0/16:1(11Z)) + Pyrophosphate; catalysed by Phosphatidate cytidylyltransferase (CDS1, TAM41); EC 2.7.7.41
7. CDP-DG(16:0/16:1(11Z)) + Glycerol 3-phosphate => Cytidine monophosphate + Hydrogen Ion + PGP(16:0/16:1(11Z)); catalysed by CDP-diacylglycerol--glycerol-3-phosphate 3-phosphatidyltransferase (PGS1); EC 2.7.8.5
8. Water + PGP(16:0/16:1(11Z)) => PG(16:0/16:1(11Z)) + Phosphate; catalysed by Phosphatidylglycerophosphatase GEP4, mitochondrial (GEP4); EC 3.1.3.27
9. PG(16:0/16:1(11Z)) + CDP-DG(20:1(11Z)/20:1(13Z)) => Cytidine monophosphate + CL(16:0/16:1(11Z)/20:1(11Z)/20:1(13Z)) + Hydrogen Ion; catalysed by Cardiolipin synthase (CMP-forming) (CRD1); EC 2.7.8.41
10. CL(16:0/16:1(11Z)/20:1(11Z)/20:1(13Z)) => CL(16:0/16:1(11Z)/20:1(11Z)/20:1(13Z)) (the change is not specified)
11. CL(16:0/16:1(11Z)/20:1(11Z)/20:1(13Z)) => 1-MLCL(0:0/16:0/16:0/16:0); catalysed by lipase Cldp1 (CENPK1137D_3078)
12. 1-MLCL(0:0/16:0/16:0/16:0) => 2-MLCL(16:0/16:0/16:0/0:0)
13. 2-MLCL(16:0/16:0/16:0/0:0) => 2-MLCL(16:0/16:0/16:0/0:0) (the change is not specified)
14. 2-MLCL(16:0/16:0/16:0/0:0) => CL(16:0/16:1(11Z)/20:1(11Z)/20:1(13Z)); catalysed by transacylase Taz1p (CENPK1137D_1833)

## References
PMID 24184646